Fatty Acid Degradation in Finegoldia magna
Subsystem of 1260.11 (emmamglass/ProbioticsAndWomensHealth), a genome-scale metabolic model of Finegoldia magna. It holds 3 reactions and 3 genes.
The model file names no subsystems; reactions are grouped by the subsystem or pathway that their identifiers have in BiGG, VMH, KEGG or MetaCyc, so a group may be only a fragment of its pathway.
Gene identifiers with a prefix, such as sbu:SpiBuddy_2716, appear to be sequence matches in KEGG and can belong to other species.

- 1-Alcohol + NAD <=> RCHO + NADH + H+ in the cytosol. primary_alcohol:NAD+ oxidoreductase (EC 1.1.1.1, 1.1.1.71), encoded by sbu:SpiBuddy_2716.
- H2O + NAD + RCHO <=> Fatty acid + NADH + 2 H+ in the cytosol. Aldehyde:NAD+ oxidoreductase (EC 1.2.1.3, 1.2.1.5), encoded by fma:FMG_1327.
- (S)-3-Hydroxybutyryl-CoA + NAD <=> Acetoacetyl-CoA + NADH + H+ in the cytosol. Long-Chain-3-Hydroxyacyl-Coa Dehydrogenase (EC 1.1.1.211, 1.1.1.35), encoded by ebm:SG0102_21390.

Genes: sbu:SpiBuddy_2716, ebm:SG0102_21390, fma:FMG_1327